Vitamin B12 metabolism in Clostridium perfringens NCTC 8239
Subsystem of AGORA2 Clostridium perfringens NCTC 8239, a genome-scale metabolic model of Clostridium perfringens NCTC 8239, version 2.01. It holds 27 reactions and 17 genes.

- ATP + Cobinamide + H+ <=> Adenosyl cobinamide + triphosphate(5-) in the cytosol. Cobinamide adenyltransferase (EC 2.5.1.17), encoded by AC7_RS00610.
- Adenosyl cobinamide + ATP => Adenosyl cobinamide phosphate + ADP + H+ in the cytosol. Adenosyl cobinamide kinase (EC 2.7.1.156), encoded by AC7_RS10275.
- Adenosyl cobinamide phosphate + GTP + H+ => Adenosine-GDP-cobinamide + Diphosphate in the cytosol. Adenosyl cobinamide phosphate guanyltransferase (EC 2.7.1.156), encoded by AC7_RS10275.
- Adenosine-GDP-cobinamide + N1-(alpha-D-ribosyl)-5,6-dimethylbenzimidazole => Adenosylcobalamin + GMP + H+ in the cytosol. Adenosylcobalamin 5-phosphate synthase (EC 3.1.3.73), encoded by AC7_RS10270.
- Adenosyl cobinamide + GTP => Adenosyl cobinamide phosphate + GDP + H+ in the cytosol. Adenosyl cobinamide kinase (GTP) (EC 2.7.1.156), encoded by AC7_RS10275.
- cobalt-precorrin 8 <=> Cobyrinate in the cytosol. precorrin-8X methylmutase (EC 5.4.1.2), encoded by AC7_RS08495 or WP_003470603.1.
- 2 S-Adenosyl-L-methionine + Coproporphyrinogen III => 2 CO2 + 2 5-Deoxyadenosine + 2 L-methionine + Protoporphyrinogen IX in the cytosol. Oxygen Independent coproporphyrinogen-III oxidase (EC 1.3.99.22), no gene assigned.
- 3 Fumarate + Protoporphyrinogen IX => Protoporphyrin + 3 Succinate in the cytosol. protoporphyrinogen oxidase (anaerobic) (EC 1.3.3.4), no gene assigned.
- ATP + Cob(I)yrinate a,c diamide + H+ => Adenosyl cobyrinate diamide + triphosphate(5-) in the cytosol. cob(I)yrinic acid a,c-diamide adenosyltransferase (EC 2.5.1.17), encoded by AC7_RS00610.
- Adenosyl cobyrinate diamide + 4 ATP + 4 L-glutamine + 4 H2O => adenosyl-cobyric acid + 4 ADP + 4 L-glutamate + 4 H+ + 4 phosphate in the cytosol. adenosylcobyric acid synthase (glutamine-hydrolysing) (EC 6.3.5.10), encoded by AC7_RS10225.
- adenosyl-cobyric acid + 1-Aminopropan-2-ol + ATP => Adenosyl cobinamide + ADP + H+ + phosphate in the cytosol. adenosylcobinamide-phosphate synthase (EC 6.3.1.10), encoded by AC7_RS10255.
- adenosyl-cobyric acid + D-1-Aminopropan-2-ol O-phosphate + ATP => Adenosyl cobinamide phosphate + ADP + H+ + phosphate in the cytosol. adenosylcobinamide-phosphate synthase (EC 6.3.1.10), encoded by AC7_RS10255.
- S-Adenosyl-L-methionine + Precorrin 3B => S-Adenosyl-L-homocysteine + 3 H+ + Precorrin 4 in the cytosol. precorrin-3B C17-methyltransferase (EC 2.1.1.131), encoded by AC7_RS08530.
- S-Adenosyl-L-methionine + Precorrin 1 <=> S-Adenosyl-L-homocysteine + dihydrosirohydrochlorin in the cytosol. S adenosyl L methionine precorrin 1 C methyltransferase, encoded by AC7_RS06995.
- S-Adenosyl-L-methionine + Uroporphyrinogen III <=> S-Adenosyl-L-homocysteine + H+ + Precorrin 1 in the cytosol. S adenosyl L methionine uroporphyrinogen III C methyltransferase, encoded by AC7_RS06995.
- S-Adenosyl-L-methionine + dihydrosirohydrochlorin => S-Adenosyl-L-homocysteine + H+ + Precorrin 3 A in the cytosol. precorrin-2 C20-methyltransferase (EC 2.1.1.130), encoded by AC7_RS08515.
- dihydrosirohydrochlorin + NAD+ => H+ + NADH + sirohydrochlorin in the cytosol. sirohydrochlorin dehydrogenase (NAD) (EC 1.3.1.76, 2.1.1.107), no gene assigned.
- Co2+ + sirohydrochlorin => cobalt-precorrin 2 + H+ in the cytosol. sirohydrochlorin cobaltochelatase, irreversible (EC 4.99.1.3), encoded by I6G60_RS09290 or AC7_RS08490.
- S-Adenosyl-L-methionine + cobalt-precorrin 2 => S-Adenosyl-L-homocysteine + cobalt-precorrin 3 + H+ in the cytosol. precorrin-2 C20-methyltransferase (EC 2.1.1.130), encoded by AC7_RS08515.
- S-Adenosyl-L-methionine + cobalt-precorrin 3 => S-Adenosyl-L-homocysteine + cobalt-precorrin 4 in the cytosol. precorrin-3B C17-methyltransferase (EC 2.1.1.131), encoded by AC7_RS08530.
- S-Adenosyl-L-methionine + cobalt-precorrin 4 => S-Adenosyl-L-homocysteine + cobalt-precorrin 5 + H+ in the cytosol. precorrin-4 C11-methyltransferase (EC 2.1.1.133), encoded by AC7_RS08520.
- cobalt-precorrin 5 + H2O => Acetaldehyde + Cobalt-precorrin-5b + H+ in the cytosol. Precorrin-5 C1-methyltransferase, step 1, encoded by WP_003471746.1.
- Fe2+ + sirohydrochlorin => 3 H+ + Siroheme in the cytosol. sirohydrochlorin ferrochelatase (EC 2.1.1.107, 1.3.1.76, 4.99.1.4), encoded by AC7_RS08490 or AC7_RS07005.
- S-Adenosyl-L-methionine + Precorrin 4 => S-Adenosyl-L-homocysteine + H+ + Precorrin 5 in the cytosol. precorrin-4 C11-methyltransferase (EC 2.1.1.133), encoded by AC7_RS08520.
- H+ + Precorrin 8 => Hydrogenobyrinate in the cytosol. precorrin-8X methylmutase (EC 5.4.1.2), encoded by AC7_RS08495 or WP_003470603.1.
- N1-(5-Phospho-alpha-D-ribosyl)-5,6-dimethylbenzimidazole + H2O => phosphate + N1-(alpha-D-ribosyl)-5,6-dimethylbenzimidazole in the cytosol. alpha-ribazole 5-phosphate phosphatase (EC 3.1.3.-), encoded by WP_003472221.1.
- H+ + L-Threonine O-3-phosphate => D-1-Aminopropan-2-ol O-phosphate + CO2 in the cytosol. threonine-phosphate decarboxylase (EC 4.1.1.81), encoded by AC7_RS10250.

Genes: AC7_RS10275, AC7_RS10255, AC7_RS10225, AC7_RS10270, AC7_RS00610, AC7_RS08515, AC7_RS08530, AC7_RS08520, WP_003471746.1, AC7_RS08495, WP_003470603.1, AC7_RS06995, WP_003472221.1, I6G60_RS09290, AC7_RS08490, AC7_RS07005, AC7_RS10250